Path2Models BMID000000141047: Chloroalkane and chloroalkene degradation
Organism: Bifidobacterium bifidum (strain PRL2010)
6 reactions and 5 genes.
The model assigns no subsystems; reactions are grouped by the KEGG pathway of their KEGG reaction, so a group may be only a fragment of its pathway. Arrows are two-way because the pipeline did not curate directions.

reaction | equation | compartment | EC | gene rule | PMID
trans-3-Chloro-2-propene-1-ol:NAD+ oxidoreductase | H(+) + NADH(2-) + trans-3-Chloroallyl aldehyde ⇌ 3-chloroprop-2-en-1-ol + NAD(+) | intracellular | 1.1.1.1 | BBPR_0945 or BBPR_1563 | -
cis-3-chloro-2-propene-1-ol:NAD+ oxidoreductase | H(+) + NADH(2-) + cis-3-Chloroallyl aldehyde ⇌ cis-3-chloroprop-2-en-1-ol + NAD(+) | intracellular | 1.1.1.1 | BBPR_0945 or BBPR_1563 | -
Chloroacetaldehyde:NAD+ oxidoreductase | 2 H(+) + NADH(2-) + chloroacetate ⇌ chloroacetaldehyde + H2O + NAD(+) | intracellular | 1.2.1.-, 1.2.1.3 | BBPR_1364 | -
R05237 | H2O + trans-3-Chloroallyl aldehyde ⇌ 2 H(+) + 3-chloroacrylate | intracellular | 1.2.1.3 | BBPR_1364 | -
R05238 | H2O + cis-3-Chloroallyl aldehyde ⇌ 2 H(+) + cis-3-Chloroacrylic acid | intracellular | 1.2.1.3 | BBPR_1364 | -
Chloroacetic acid halidohydrolase | H(+) + glycolate + Cl(-) ⇌ chloroacetate + H2O | intracellular | 3.8.1.10, 3.8.1.2, 3.8.1.3, 3.8.1.9 | MetaCyc_GHBC_926_MONOMER or MetaCyc_GHBC_603_MONOMER | -

Genes: BBPR_0945, BBPR_1563, BBPR_1364, MetaCyc_GHBC_926_MONOMER, MetaCyc_GHBC_603_MONOMER